Nucleotide interconversion in Bifidobacterium bifidum NCIMB 41171
Subsystem of AGORA2 Bifidobacterium bifidum NCIMB 41171, a genome-scale metabolic model of Bifidobacterium bifidum NCIMB 41171, version 2.01. It holds 47 reactions and 23 genes.

- 2,3-cyclic UMP(1-) + Water -> 3-UMP(2-) + proton in the cytosol. 2,3-Cyclic UMP 3-nucleotidohydrolase (EC 3.1.4.16), encoded by 398513.5.peg.1565.
- 2,3-Cyclic CMP + Water -> 3-cmp + proton in the cytosol. 2,3-Cyclic CMP 3-nucleotidohydrolase (EC 3.1.4.16), encoded by 398513.5.peg.1565.
- 2,3-Cyclic AMP + Water -> 3-AMP(2-) + proton in the cytosol. 2,3-Cyclic AMP 3-nucleotidohydrolase (EC 3.1.4.16), encoded by 398513.5.peg.1565.
- 2,3-Cyclic GMP + Water -> 3-GMP + proton in the cytosol. 2,3-Cyclic GMP 3-nucleotidohydrolase (EC 3.1.4.16), encoded by 398513.5.peg.1565.
- AMP + ATP <-> 2 ADP in the cytosol. Adenylate Kinase (EC 2.7.4.3), encoded by 398513.5.1533_17.peg.
- AMP + dTTP <-> ADP + dTDP in the cytosol. adenylate kinase (dTTP), encoded by 398513.5.1533_17.peg.
- AMP + GTP <-> ADP + GDP in the cytosol. Adentylate Kinase (GTP) (EC 2.7.4.10, 2.7.4.4), encoded by 398513.5.1533_17.peg.
- ATP -> 3,5-cyclic AMP(1-) + Diphosphate in the cytosol. Adenylate Cyclase (EC 4.6.1.1), encoded by 398513.5.peg.26.
- ADPribose + Water -> AMP + 2 proton + alpha-D-Ribose 5-phosphate in the cytosol. ADPribose Diphosphatase (EC 3.6.1.13), encoded by 398513.5.peg.185.
- L-aspartate + GTP + IMP -> N6-(1,2-Dicarboxyethyl)-AMP + GDP + 2 proton + hydrogenphosphate in the cytosol. Adenylosuccinate Synthase (EC 6.3.4.4), encoded by 398513.5.823.peg.
- Water + adenosine 3,5-bismonophosphate(4-) -> AMP + hydrogenphosphate in the cytosol. 3, 5-Bisphosphate Nucleotidase (EC 3.1.3.7, 3.1.3.97), no gene assigned.
- Water + IMP + Nicotinamide adenine dinucleotide -> proton + Nicotinamide adenine dinucleotide - reduced + Xanthosine 5-phosphate in the cytosol. IMP Dehydrogenase (EC 1.1.1.205), encoded by 398513.5.1000_19.peg or 398513.5.210_19.peg.
- ATP + L-glutamine + Water + Xanthosine 5-phosphate -> AMP + L-glutamate + GMP + 2 proton + Diphosphate in the cytosol. GMP Synthase (EC 6.3.5.2), encoded by 398513.5.1670_17.peg or 398513.5.499_17.peg.
- dATP + GMP <-> dADP + GDP in the cytosol. guanylate kinase (GMPdATP) (EC 2.7.4.8), no gene assigned.
- AMP + dATP <-> ADP + dADP in the cytosol. adenylate kinase (dATP), encoded by 398513.5.1533_17.peg.
- ATP + dAMP(2-) <-> ADP + dADP in the cytosol. ATP:AMP Phosphotransferase Ec:2.7.4.11, encoded by 398513.5.peg.1533.
- GMP + Water -> Guanosine + hydrogenphosphate in the cytosol. 5-Nucleotidase (GMP) (EC 3.1.3.5), encoded by 398513.5.peg.1565.
- Guanosine + Water -> Guanine + D-ribose in the cytosol. Guanosine ribohydrolase (EC 3.2.2.1), encoded by 398513.5.peg.1111.
- Water + Xanthosine 5-phosphate -> hydrogenphosphate + xanthosine in the cytosol. 5-Nucleotidase (XMP) (EC 3.1.3.5), encoded by 398513.5.peg.1565.
- Water + xanthosine -> D-ribose + Xanthine in the cytosol. Xanthosine hydrolase (EC 3.2.2.8), encoded by 398513.5.peg.1111.
- Water + Inosine -> Hypoxanthine + D-ribose in the cytosol. Inosine hydrolase (EC 3.2.2.8), encoded by 398513.5.peg.1111.
- dAMP(2-) + Water -> 2-deoxyadenosine + hydrogenphosphate in the cytosol. 5-Nucleotidase (dAMP) (EC 3.1.3.5, 3.1.3.89), encoded by 398513.5.peg.1565.
- AMP + Water -> Adenosine + hydrogenphosphate in the cytosol. 5-Nucleotidase (AMP) (EC 3.1.3.5), encoded by 398513.5.peg.1565.
- dGMP + Water -> Deoxyguanosine + hydrogenphosphate in the cytosol. 5-Nucleotidase (dGMP) (EC 3.1.3.5, 3.1.3.89), encoded by 398513.5.peg.1565.
- ADP + Reduced thioredoxin -> dADP + Water + Oxidized thioredoxin in the cytosol. Ribonucleoside-Diphosphate Reductase (ADP) (EC 1.17.4.1), encoded by 398513.5.peg.1451 and 398513.5.peg.1452 and 398513.5.peg.1453.
- GDP + Reduced thioredoxin -> dGDP + Water + Oxidized thioredoxin in the cytosol. Ribonucleoside-Diphosphate Reductase (GDP) (EC 1.17.4.1), encoded by 398513.5.peg.1451 and 398513.5.peg.1452 and 398513.5.peg.1453.
- AMP + dGTP <-> ADP + dGDP in the cytosol. adenylate kinase (dGTP), encoded by 398513.5.1533_17.peg.
- Reduced thioredoxin + UDP -> dUDP + Water + Oxidized thioredoxin in the cytosol. Ribonucleoside-Diphosphate Reductase (UDP) (EC 1.17.4.1), encoded by 398513.5.peg.1451 and 398513.5.peg.1452 and 398513.5.peg.1453.
- AMP + dUTP <-> ADP + dUDP in the cytosol. adenylate kinase (dUTP), encoded by 398513.5.1533_17.peg.
- ATP + dUMP <-> ADP + dUDP in the cytosol. ATP:dUMP Phosphotransferase (EC 3.2.1.18), encoded by 398513.5.peg.492.
- ATP + Reduced thioredoxin -> dATP + Water + Oxidized thioredoxin in the cytosol. ribonucleoside-triphosphate reductase (ATP) (EC 1.17.4.2), encoded by 398513.5.peg.1117.
- GTP + Reduced thioredoxin -> dGTP + Water + Oxidized thioredoxin in the cytosol. ribonucleoside-triphosphate reductase (GTP) (EC 1.17.4.2), encoded by 398513.5.peg.1117.
- dGTP + Water -> Deoxyguanosine + triphosphate(5-) in the cytosol. Nucleoside triphosphate tripolyhydrolase (EC 3.1.5.1), encoded by 398513.5.peg.788.
- AMP + triphosphate(5-) <-> ADP + Diphosphate in the cytosol. adenylate kinase (Inorganic triphosphate) (EC 2.7.4.3), encoded by 398513.5.peg.1533.
- ATP + proton + sulfate -> 5-adenylyl sulfate(2-) + Diphosphate in the cytosol. Sulfate Adenylyltransferase (EC 2.7.7.4), encoded by 398513.5.1109_11.peg or 398513.5.1305_4.peg.
- dUMP + 5,10-Methylenetetrahydrofolate -> 7,8-Dihydrofolate + dTMP in the cytosol. Thymidylate Synthase (EC 2.1.1.45), encoded by 398513.5.1594_20.peg.
- ATP + dTMP -> ADP + dTDP in the cytosol. DTMP Kinase (EC 2.7.4.12, 2.7.4.13, 2.7.4.9), encoded by 398513.5.peg.1341.
- ATP + UMP <-> ADP + UDP in the cytosol. UMP Kinase (EC 2.7.4.14, 2.7.4.22, 2.7.4.4), encoded by 398513.5.peg.492.
- AMP + CTP <-> ADP + CDP in the cytosol. adenylate kinase (CTP), encoded by 398513.5.1533_17.peg.
- CDP + Reduced thioredoxin -> dCDP + Water + Oxidized thioredoxin in the cytosol. Ribonucleoside-Diphosphate Reductase (CDP) (EC 1.17.4.1), encoded by 398513.5.peg.1451 and 398513.5.peg.1452 and 398513.5.peg.1453.
- AMP + dCTP <-> ADP + dCDP in the cytosol. adenylate kinase (dCTP), encoded by 398513.5.1533_17.peg.
- ATP + Ammonium + UTP -> ADP + CTP + 2 proton + hydrogenphosphate in the cytosol. CTP Synthase (NH3) (EC 6.3.4.2), encoded by 398513.5.peg.254.
- CTP + Water + proton -> Ammonium + UTP in the cytosol. dCTP deaminase (EC 3.5.4.13), encoded by 398513.5.peg.1720.
- Reduced thioredoxin + UTP -> dUTP + Water + Oxidized thioredoxin in the cytosol. ribonucleoside-triphosphate reductase (UTP) (EC 1.17.4.2), encoded by 398513.5.peg.1117.
- AMP + UTP <-> ADP + UDP in the cytosol. Uridine triphosphate:AMP phosphotransferase (EC 2.7.4.10), encoded by 398513.5.1533_17.peg.
- CTP + Reduced thioredoxin -> dCTP + Water + Oxidized thioredoxin in the cytosol. ribonucleoside-triphosphate reductase (CTP) (EC 1.17.4.2), encoded by 398513.5.peg.1117.
- dCTP + Water + proton -> dUTP + Ammonium in the cytosol. dCTP deaminase (EC 3.5.4.13), encoded by 398513.5.peg.1720.